# Phenylalanine, tyrosine and tryptophan biosynthesis - Escherichia coli LY180
KEGG pathway ecol00400
Organism: Escherichia coli LY180 (Prokaryotes > Bacteria > Enterobacteria > Escherichia)
Projected from a reference pathway through KEGG orthologs, so not all of it need apply to this organism.
Class: Metabolism > Amino acid metabolism

Shikimate pathway, phosphoenolpyruvate + erythrose-4P => chorismate (module M00022, complete in this genome):
1) Phosphoenolpyruvate + D-Erythrose 4-phosphate => 2-Dehydro-3-deoxy-D-arabino-heptonate 7-phosphate. Phosphoenolpyruvate + D-Erythrose 4-phosphate + H2O <=> 2-Dehydro-3-deoxy-D-arabino-heptonate 7-phosphate + Orthophosphate (R01826, EC 2.5.1.54). Catalysed by 3-deoxy-7-phosphoheptulonate synthase: LY180_03975, LY180_08875, LY180_13335.
2) 2-Dehydro-3-deoxy-D-arabino-heptonate 7-phosphate => 3-Dehydroquinate. 2-Dehydro-3-deoxy-D-arabino-heptonate 7-phosphate <=> 3-Dehydroquinate + Orthophosphate (R03083, EC 4.2.3.4). Catalysed by 3-dehydroquinate synthase: aroB (LY180_17375).
3) 3-Dehydroquinate <=> 3-Dehydroshikimate. 3-Dehydroquinate <=> 3-Dehydroshikimate + H2O (R03084, EC 4.2.1.10). Catalysed by 3-dehydroquinate dehydratase I: LY180_08820.
4) 3-Dehydroshikimate <=> Shikimate. Shikimate + NADP+ <=> 3-Dehydroshikimate + NADPH + H+ (R02413, EC 1.1.1.25, 1.1.1.282). Catalysed by shikimate dehydrogenase: LY180_16905; quinate/shikimate dehydrogenase: LY180_08815.
5) Shikimate => Shikimate 3-phosphate. ATP + Shikimate <=> ADP + Shikimate 3-phosphate (R02412, EC 2.7.1.71). Catalysed by shikimate kinase: aroL (LY180_02265), LY180_17380.
6) Shikimate 3-phosphate <=> 5-O-(1-Carboxyvinyl)-3-phosphoshikimate. Phosphoenolpyruvate + Shikimate 3-phosphate <=> Orthophosphate + 5-O-(1-Carboxyvinyl)-3-phosphoshikimate (R03460, EC 2.5.1.19). Catalysed by 3-phosphoshikimate 1-carboxyvinyltransferase: LY180_04770.
7) 5-O-(1-Carboxyvinyl)-3-phosphoshikimate => Chorismate. 5-O-(1-Carboxyvinyl)-3-phosphoshikimate <=> Chorismate + Orthophosphate (R01714, EC 4.2.3.5). Catalysed by chorismate synthase: LY180_12065.

Tryptophan biosynthesis, chorismate => tryptophan (module M00023, complete in this genome):
1) Chorismate => Anthranilate. Chorismate + Ammonia <=> Anthranilate + Pyruvate + H2O (R00985, EC 4.1.3.27). Catalysed by anthranilate synthase component I: LY180_06425; anthranilate synthase/phosphoribosyltransferase: LY180_06420. Alternatively: Chorismate + L-Glutamine <=> Anthranilate + Pyruvate + L-Glutamate (R00986, EC 4.1.3.27). Catalysed by anthranilate synthase component I: LY180_06425; anthranilate synthase/phosphoribosyltransferase: LY180_06420.
2) Anthranilate <=> N-(5-Phospho-D-ribosyl)anthranilate. N-(5-Phospho-D-ribosyl)anthranilate + Diphosphate <=> Anthranilate + 5-Phospho-alpha-D-ribose 1-diphosphate (R01073, EC 2.4.2.18). Catalysed by anthranilate synthase/phosphoribosyltransferase: LY180_06420.
3) N-(5-Phospho-D-ribosyl)anthranilate <=> 1-(2-Carboxyphenylamino)-1-deoxy-D-ribulose 5-phosphate (R03509, EC 5.3.1.24). Catalysed by indole-3-glycerol phosphate synthase / phosphoribosylanthranilate isomerase: LY180_06415.
4) 1-(2-Carboxyphenylamino)-1-deoxy-D-ribulose 5-phosphate <=> Indoleglycerol phosphate. 1-(2-Carboxyphenylamino)-1-deoxy-D-ribulose 5-phosphate <=> Indoleglycerol phosphate + CO2 + H2O (R03508, EC 4.1.1.48). Catalysed by indole-3-glycerol phosphate synthase / phosphoribosylanthranilate isomerase: LY180_06415.
5) Indoleglycerol phosphate <=> L-Tryptophan. L-Serine + Indoleglycerol phosphate <=> L-Tryptophan + D-Glyceraldehyde 3-phosphate + H2O (R02722, EC 4.2.1.20). Catalysed by tryptophan synthase alpha chain: LY180_06405; tryptophan synthase beta chain: LY180_06410.

Phenylalanine biosynthesis, chorismate => phenylpyruvate => phenylalanine (module M00024, complete in this genome):
1) Chorismate <=> Prephenate (R01715, EC 5.4.99.5). Catalysed by chorismate mutase / prephenate dehydratase: pheA (LY180_13325); chorismate mutase / prephenate dehydrogenase: tyrA (LY180_13330).
2) Prephenate => Phenylpyruvate. Prephenate <=> Phenylpyruvate + H2O + CO2 (R01373, EC 4.2.1.51). Catalysed by chorismate mutase / prephenate dehydratase: pheA.
3) Phenylpyruvate <=> L-Phenylalanine. L-Phenylalanine + 2-Oxoglutarate <=> Phenylpyruvate + L-Glutamate (R00694, EC 2.6.1.1, 2.6.1.57, 2.6.1.9). Catalysed by aspartate aminotransferase: LY180_04875; histidinol-phosphate aminotransferase: LY180_10400; aromatic-amino-acid transaminase: LY180_21295.

Tyrosine biosynthesis, chorismate => HPP => tyrosine (module M00025, complete in this genome):
1) Chorismate <=> Prephenate. Reaction R01715 (pheA, tyrA), as in step 1 of module M00024.
2) Prephenate <=> 3-(4-Hydroxyphenyl)pyruvate. Prephenate + NAD+ <=> 3-(4-Hydroxyphenyl)pyruvate + CO2 + NADH + H+ (R01728, EC 1.3.1.12). Catalysed by chorismate mutase / prephenate dehydrogenase: tyrA.
3) 3-(4-Hydroxyphenyl)pyruvate <=> L-Tyrosine. L-Tyrosine + 2-Oxoglutarate <=> 3-(4-Hydroxyphenyl)pyruvate + L-Glutamate (R00734, EC 2.6.1.1, 2.6.1.57, 2.6.1.9). Catalysed by aspartate aminotransferase: LY180_04875; histidinol-phosphate aminotransferase: LY180_10400; aromatic-amino-acid transaminase: LY180_21295.

Further reactions:
Prephenate => L-Arogenate. Oxaloacetate + L-Arogenate <=> L-Aspartate + Prephenate (R01731, EC 2.6.1.57). Catalysed by aromatic-amino-acid transaminase: LY180_21295.
L-Arogenate => L-Phenylalanine. L-Arogenate <=> L-Phenylalanine + H2O + CO2 (R00691, EC 4.2.1.51). Catalysed by chorismate mutase / prephenate dehydratase: pheA.
Shikimate <=> 3-Dehydroshikimate. Shikimate + NAD+ <=> 3-Dehydroshikimate + NADH + H+ (R06847, EC 1.1.1.282). Catalysed by quinate/shikimate dehydrogenase: LY180_08815.
Indoleglycerol phosphate <=> Indole. Indoleglycerol phosphate <=> Indole + D-Glyceraldehyde 3-phosphate (R02340, EC 4.2.1.20). Catalysed by tryptophan synthase alpha chain: LY180_06405; tryptophan synthase beta chain: LY180_06410.
Indole => L-Tryptophan. L-Serine + Indole <=> L-Tryptophan + H2O (R00674, EC 4.2.1.20). Catalysed by tryptophan synthase alpha chain: LY180_06405; tryptophan synthase beta chain: LY180_06410.
Quinate <=> 3-Dehydroquinate. Quinate + NAD+ <=> 3-Dehydroquinate + NADH + H+ (R01872, EC 1.1.1.282). Catalysed by quinate/shikimate dehydrogenase: LY180_08815.
Quinate <=> 3-Dehydroquinate. Quinate + NADP+ <=> 3-Dehydroquinate + NADPH + H+ (R06846, EC 1.1.1.282). Catalysed by quinate/shikimate dehydrogenase: LY180_08815.

Modules complete in this genome:
Shikimate pathway, phosphoenolpyruvate + erythrose-4P => chorismate (M00022)
Tryptophan biosynthesis, chorismate => tryptophan (M00023)
Phenylalanine biosynthesis, chorismate => phenylpyruvate => phenylalanine (M00024)
Tyrosine biosynthesis, chorismate => HPP => tyrosine (M00025)
